Others in Escherichia coli KTE23
Subsystem of AGORA2 Escherichia coli KTE23, a genome-scale metabolic model of Escherichia coli KTE23, version 2.01. It holds 6 reactions and 8 genes.

1. Carnityl-CoA dehydratse (CRNCDH), EC 4.2.1.149
   L-Carnitinyl-CoA <-> crotonobetainyl-CoA + H2O  (cytosol)
   Genes: WEE_RS20365 or WP_000004399.1
   MetaNetX MNXR20191

2. 2,3-dihydroxybenzoate adenylate synthase (DHBS), EC 2.7.7.58
   2,3-Dihydroxybenzoate + ATP + H+ -> (2,3-Dihydroxybenzoyl)adenylate + Diphosphate  (cytosol)
   Genes: WEE_RS17620
   MetaNetX MNXR1543

3. Protein arginine iminohydrolase (PARGIH)
   L-Arginyl-Protein + H2O + H+ <-> Ammonium + Protein L-citrulline  (cytosol)
   Genes: WEE_RS17905

4. NADPH protein-disulfide oxidoreductase (PRODTHLOX)
   NADP+ + Protein dithiol <-> H+ + NADPH + Protein disulfide  (cytosol)
   Genes: WEE_RS21850
   MetaNetX MNXR7442

5. triphosphoribosyl-dephospho-CoA synthase (TPRDPCOAS)
   ATP + Dephospho-CoA + H+ <-> Adenine + 2-(5-triphosphoribosyl)-3-dephospho-CoA  (cytosol)
   Genes: WEE_RS08525 or WP_001295473.1

6. Peptide-methionine thioredoxin-disulfide S-oxidoreductase (TRDOXOX)
   H2O + Peptide-L-methionine + Oxidized thioredoxin <-> Peptide-L-methionine (R)-S-oxide + Reduced thioredoxin  (cytosol)
   Genes: WEE_RS12110
   MetaNetX MNXR85179

Genes: WEE_RS20365, WP_000004399.1, WEE_RS17620, WEE_RS17905, WEE_RS21850, WEE_RS08525, WP_001295473.1, WEE_RS12110